359786.13 (emmamglass/PATHGENN): Galactose metabolism
Organism: Staphylococcus aureus subsp. aureus JH9
13 reactions and 21 genes.
The model file names no subsystems; reactions are grouped by the subsystem or pathway that their identifiers have in BiGG, VMH, KEGG or MetaCyc, so a group may be only a fragment of its pathway.
The model names genes by KEGG entries, such as sau:SA0157. These are probably homologs, not this organism's own genes.

1. 4-epimerase, EC 5.1.3.2
   UDP-glucose ⇌ UDP-galactose  (cytosol)
   Genes: sau:SA0157 or baco:OXB_0094 or dtm:BJL86_2650 or sau:SA0123 or nid:NPIRD3C_0021 or puv:PUV_23990

2. Protein-N(pai)-phosphohistidine:sugar N(pai)-phosphotransferase, EC 2.7.1.69
   beta-Lactose + Protein N-pros-phosphohistidine ⇌ Lactose-6-phosphate + Protein histidine  (cytosol)
   Genes: sac:SACOL2181 or sau:SA1993 or scv:A4G25_04595

3. Lactose 6-phosphate 6-phosphogalactohydrolase, EC 3.2.1.85
   Lactose-6-phosphate + H2O ⇌ 6-Phospho-D-galactose + beta-D-Glucose  (cytosol)
   Genes: sau:SA1991

4. D-Galactose 6-phosphate ketol-isomerase, EC 5.3.1.26
   6-Phospho-D-galactose ⇌ D-Tagatose 6-phosphate  (cytosol)
   Genes: sau:SA1997 or sau:SA1996

5. CTP:D-Tagatose 6-phosphate 1-phosphotransferase, EC 2.7.1.11
   CTP + D-Tagatose 6-phosphate ⇌ H+ + CDP + D-Tagatose 1,6-biphosphate  (cytosol)
   Genes: sah:SaurJH1_1789

6. D-Tagatose 1,6-Bisphosphate D-Glyceraldehyde-3-Phosphate-Lyase (Glycerone-Phosphate-Forming), EC 4.1.2.40
   D-Tagatose 1,6-biphosphate ⇌ Glycerone-phosphate + Glyceraldehyde3-phosphate  (cytosol)
   Genes: sau:SA1994

7. ITP:D-Tagatose 6-phosphate 1-phosphotransferase, EC 2.7.1.11
   ITP + D-Tagatose 6-phosphate ⇌ H+ + IDP + D-Tagatose 1,6-biphosphate  (cytosol)
   Genes: sah:SaurJH1_1789

8. UTP:D-Tagatose 6-phosphate 1-phosphotransferase, EC 2.7.1.11
   UTP + D-Tagatose 6-phosphate ⇌ UDP + H+ + D-Tagatose 1,6-biphosphate  (cytosol)
   Genes: sah:SaurJH1_1789

9. ATP:D-tagatose-6-phosphate 1-phosphotransferase, EC 2.7.1.11, 2.7.1.144, 2.7.1.56
   ATP + D-Tagatose 6-phosphate ⇌ ADP + H+ + D-Tagatose 1,6-biphosphate  (cytosol)
   Genes: sah:SaurJH1_1789 or sau:SA1995

10. Protein-N(pai)-phosphohistidine:sugar N(pai)-phosphotransferase, EC 2.7.1.69
   Dulcose + Protein N-pros-phosphohistidine ⇌ Galactitol 1-phosphate + Protein histidine  (cytosol)
   Genes: sau:SA0238 or sau:SA0236 or sau:SA0237

11. Stachyose Fructohydrolase, EC 3.2.1.26
   Stachyose + H2O ⇌ Manninotriose + D-Fructose  (cytosol)
   Genes: sau:SA1846

12. Sucrose Alpha-Glucohydrolase, EC 3.2.1.10, 3.2.1.20, 3.2.1.26
   H2O + Sucrose ⇌ D-Fructose + ALPHA-D-GLUCOSE  (cytosol)
   Genes: sau:SA1846 or sah:SaurJH1_1595 or dco:SAMEA4475696_1400

13. Raffinose Fructohydrolase, EC 3.2.1.26
   Melitose + H2O ⇌ Melibiose + D-Fructose  (cytosol)
   Genes: sau:SA1846